Purine catabolism in Bacteroides sp 2 2 4
Subsystem of AGORA2 Bacteroides sp 2 2 4, a genome-scale metabolic model of Bacteroides sp 2 2 4, version 2.01. It holds 9 reactions and 9 genes.

1. 5aizc decarboxylase, EC 4.1.1.21
   5-amino-1-(5-phospho-D-ribosyl)imidazole-4-carboxylate + H+ → 5-amino-1-(5-phospho-D-ribosyl)imidazole + CO2  (cytosol)
   Genes: 469590.5.peg.402
   MetaNetX MNXR81638

2. adenosine hydrolase, EC 3.2.2.8
   Adenosine + H2O → Adenine + D-ribose  (cytosol)
   Genes: 469590.5.peg.4166
   MetaNetX MNXR68287

3. Purine-Nucleoside Phosphorylase (Deoxyadenosine), EC 2.4.2.1
   2-deoxyadenosine + phosphate ⇌ 2-Deoxy-D-ribose 1-phosphate + Adenine  (cytosol)
   Genes: 469590.5.peg.26 or 469590.5.peg.718
   Rhea 27745; KEGG R02557; MetaNetX MNXR103344

4. Purine-Nucleoside Phosphorylase (Deoxyguanosine), EC 2.4.2.1, 2.4.2.4
   Deoxyguanosine + phosphate ⇌ 2-Deoxy-D-ribose 1-phosphate + Guanine  (cytosol)
   Genes: 469590.5.peg.26 or 469590.5.peg.718
   Rhea 27741; KEGG R01969; MetaNetX MNXR103346

5. Purine-Nucleoside Phosphorylase (Deoxyinosine), EC 2.4.2.1, 2.4.2.4
   Deoxyinosine + phosphate ⇌ 2-Deoxy-D-ribose 1-phosphate + Hypoxanthine  (cytosol)
   Genes: 469590.5.peg.26 or 469590.5.peg.718
   Rhea 27753; KEGG R02748; MetaNetX MNXR103348

6. Purine-Nucleoside Phosphorylase (Inosine), EC 2.4.2.1, 2.4.2.15
   Inosine + phosphate ⇌ Hypoxanthine + alpha-D-Ribose 1-phosphate  (cytosol)
   Genes: 469590.5.peg.26 or 469590.5.peg.718
   Rhea 27649; KEGG R01863; MetaNetX MNXR103347

7. Purine-Nucleoside Phosphorylase (Guanosine), EC 2.4.2.1, 2.4.2.15
   Guanosine + phosphate ⇌ Guanine + alpha-D-Ribose 1-phosphate  (cytosol)
   Genes: 469590.5.peg.26 or 469590.5.peg.718
   Rhea 13236; KEGG R02147; MetaNetX MNXR103345

8. 5-Nucleotidase (IMP), EC 3.1.3.5, 3.1.3.99
   H2O + IMP → Inosine + phosphate  (cytosol)
   Genes: 469590.5.peg.2587 or (469590.5.peg.379 and 469590.5.peg.380 and 469590.5.peg.381)
   Rhea 27721; KEGG R01126; MetaNetX MNXR102030

9. xanthine phosphoribosyltransferase, EC 2.4.2.22, 2.4.2.8
   5-Phospho-alpha-D-ribose 1-diphosphate + Xanthine → Diphosphate + Xanthosine 5-phosphate  (cytosol)
   Genes: 469590.5.803.peg
   KEGG R02142; MetaNetX MNXR105243